Ubiquinone and other terpenoid-quinone biosynthesis - Candidatus Karelsulcia muelleri CARI
KEGG pathway sum00130
Organism: Candidatus Karelsulcia muelleri CARI (Prokaryotes > Bacteria > Bacteroidota > Karelsulcia)
Genes are placed on KEGG's reference pathway by orthology. The organism may not use every step.
Class: Metabolism > Metabolism of cofactors and vitamins

Ubiquinone (UQ), also called coenzyme Q, and plastoquinone (PQ) are electron carriers in oxidative phosphorylation and photosynthesis, respectively. The quinoid nucleus of ubiquinone is derived from the shikimate pathway; 4-hydroxybenzoate is directly formed from chorismate in bacteria, while it can be formed from either chorismate or tyrosine in yeast. The following biosynthesis of terpenoid moiety involves reactions of prenylation, decarboxylation, and three hydroxylations alternating with three methylations. The order of these reactions are somewhat different between bacteria and yeast. Phylloquinone (vitamin K1), menaquinone (vitamin K2), and tocopherol (vitamin E) are fat-soluble vitamins. Phylloquinone is a compound present in all photosynthetic plants serving as a cofactor for photosystem I-mediated electron transport. Menaquinone is an obligatory component of the electron-transfer pathway in bacteria.

Reactions:
2-Methoxy-6-all-trans-polyprenyl-1,4-benzoquinol => 5-Methoxy-2-methyl-3-(all-trans-polyprenyl)benzene-1,4-diol. S-Adenosyl-L-methionine + 2-Methoxy-6-all-trans-polyprenyl-1,4-benzoquinol <=> S-Adenosyl-L-homocysteine + 5-Methoxy-2-methyl-3-(all-trans-polyprenyl)benzene-1,4-diol (R09737, EC 2.1.1.201). Catalysed by demethylmenaquinone methyltransferase / 2-methoxy-6-polyprenyl-1,4-benzoquinol methylase: ubiE (SMCARI_235).
1,4-Dihydroxy-2-naphthoate + all-trans-Polyprenyl diphosphate => Demethylmenaquinol. all-trans-Polyprenyl diphosphate + 1,4-Dihydroxy-2-naphthoate <=> Demethylmenaquinol + Diphosphate + CO2 (R10757, EC 2.5.1.74). Catalysed by 1,4-dihydroxy-2-naphthoate polyprenyltransferase: menA (SMCARI_153).
Demethylmenaquinol => Menaquinol. Demethylmenaquinol + S-Adenosyl-L-methionine <=> Menaquinol + S-Adenosyl-L-homocysteine (R09736, EC 2.1.1.163). Catalysed by demethylmenaquinone methyltransferase / 2-methoxy-6-polyprenyl-1,4-benzoquinol methylase: ubiE.
2-Polyprenyl-6-methoxy-1,4-benzoquinone + S-Adenosyl-L-methionine <=> 2-Polyprenyl-3-methyl-6-methoxy-1,4-benzoquinone + S-Adenosyl-L-homocysteine (R08774). Catalysed by demethylmenaquinone methyltransferase / 2-methoxy-6-polyprenyl-1,4-benzoquinol methylase: ubiE.
